One subsystem of Gut microbiome atlas model msp_1355, a genome-scale metabolic model of Ruminococcaceae bacterium UBA6353 (metagenomic species pangenome msp_1355): 13 reactions.
The model file names no subsystems; reactions are grouped by the subsystem or pathway that their identifiers have in BiGG, VMH, KEGG or MetaCyc, so a group may be only a fragment of its pathway.

1. alpha,alpha-Trehalose glucohydrolase, EC 3.2.1.28
   H2O + TRHL -> 2 D-Glucose  (cytosol)

2. Amylomaltase (maltotriose), EC 2.4.1.25
   Maltose + Amylotriose <-> D-Glucose + Maltotetraose  (cytosol)

3. Amylomaltase (maltotetraose), EC 2.4.1.25
   Maltose + Maltotetraose <-> D-Glucose + Maltopentaose  (cytosol)

4. Amylomaltase (maltopentaose), EC 2.4.1.25
   Maltose + Maltopentaose <-> D-Glucose + Maltohexaose  (cytosol)

5. beta-D-Glucoside glucohydrolase, EC 3.2.1.21
   H2O + CELB -> 2 beta-D-Glucose  (cytosol)

6. 1,4-beta-D-Glucan glucohydrolase, EC 3.2.1.74, 3.2.1.21
   H2O + CELB -> 2 D-Glucose  (cytosol)

7. alpha,alpha-Trehalose-6-phosphate phosphoglucohydrolase, EC 3.2.1.122, 3.2.1.93
   H2O + Trehalose 6-phosphate -> D-Glucose + D-glucose-6-phosphate  (cytosol)

8. 1,4-alpha-D-Glucan:orthophosphate alpha-D-glucosyltransferase, EC 2.4.1.1
   Phosphate + H+ + Starch <-> Glucose-1-phosphate + Amylose  (cytosol)

9. ATP:alpha-D-glucose-1-phosphate adenyltransferase, EC 2.7.7.27
   ATP + Glucose-1-phosphate <-> PPi + ADPglucose  (cytosol)

10. Cyclomaltodextrin dextrin-hydrolase (decyclizing), EC 3.2.1.54
   H2O + Cyclomaltodextrin -> Maltodextrin  (cytosol)

11. D-Glucoside glucohydrolase, EC 3.2.1.21
   H2O + D-Glucoside -> D-Glucose + ROH  (cytosol)

12. 1,4-alpha-D-Glucan maltohydrolase, EC 3.2.1.2
   Starch -> 4 D-Glucose + Maltose  (cytosol)

13. alpha-D-Glucoside glucohydrolase, EC 3.2.1.20
   H2O + Maltose -> 2 D-Glucose  (cytosol)

Subsystem: Starch and sucrose metabolism